AGORA2 Escherichia coli KTE139: Transport, periplasmatic (part 3 of 6)
Organism: Escherichia coli KTE139
1143 reactions.

373. cerivastatin-M1-glucuronide diffusion extracellular to periplasm (CVM1GLUCtex)
   cerivastatin-M1-glucuronide [extracellular space] <-> cerivastatin-M1-glucuronide [periplasm]

374. Glucuronate transport in via proton symport cerivastatin-M1-glucuronide, periplasmatic (CVM1GLUCt2pp)
   cerivastatin-M1-glucuronide [periplasm] + H+ [periplasm] -> cerivastatin-M1-glucuronide [cytosol] + H+ [cytosol]

375. cerivastatin-M23-glucuronide diffusion extracellular to periplasm (CVM23GLUCtex)
   cerivastatin-M23-glucuronide [extracellular space] <-> cerivastatin-M23-glucuronide [periplasm]

376. Glucuronate transport in via proton symport cerivastatin-M23-glucuronide, periplasmatic (CVM23GLUCt2pp)
   cerivastatin-M23-glucuronide [periplasm] + H+ [periplasm] -> cerivastatin-M23-glucuronide [cytosol] + H+ [cytosol]

377. Cytidine diffusion extracellular to periplasm (CYTDtex)
   Cytidine [extracellular space] <-> Cytidine [periplasm]

378. Cytidine Transport in via Proton Symport, Reversible, periplasmatic (CYTDt2rpp)
   Cytidine [periplasm] + H+ [periplasm] <-> Cytidine [cytosol] + H+ [cytosol]

379. Deaminated Amiodarone Glucuronide (M14) diffusion extracellular to periplasm (DAA_GLCtex)
   Deaminated Amiodarone Glucuronide (M14) [extracellular space] <-> Deaminated Amiodarone Glucuronide (M14) [periplasm]

380. Glucuronate transport in via proton symport Deaminated Amiodarone Glucuronide (M14), periplasmatic (DAA_GLCt2pp)
   Deaminated Amiodarone Glucuronide (M14) [periplasm] + H+ [periplasm] -> Deaminated Amiodarone Glucuronide (M14) [cytosol] + H+ [cytosol]

381. beta-glucuronidase reaction product export Deaminated Amiodarone (M5), periplasmatic (DAAtepp)
   Deaminated Amiodarone (M5) [cytosol] -> Deaminated Amiodarone (M5) [periplasm]

382. Deaminated Amiodarone (M5) diffusion extracellular to periplasm (DAAtex)
   Deaminated Amiodarone (M5) [extracellular space] <-> Deaminated Amiodarone (M5) [periplasm]

383. 2-deoxyadenosine diffusion extracellular to periplasm (DAD_2tex)
   2-deoxyadenosine [extracellular space] <-> 2-deoxyadenosine [periplasm]

384. deoxyadenosine transport in via proton symport reversible, periplasmatic (DADNt2rpp)
   2-deoxyadenosine [periplasm] + H+ [periplasm] <-> 2-deoxyadenosine [cytosol] + H+ [cytosol]

385. Diclofenac Acyl Glucuronide diffusion extracellular to periplasm (DCF_GLCtex)
   Diclofenac Acyl Glucuronide [extracellular space] <-> Diclofenac Acyl Glucuronide [periplasm]

386. Glucuronate transport in via proton symport Diclofenac Acyl Glucuronide, periplasmatic (DCF_GLCt2pp)
   Diclofenac Acyl Glucuronide [periplasm] + H+ [periplasm] -> Diclofenac Acyl Glucuronide [cytosol] + H+ [cytosol]

387. beta-glucuronidase reaction product export Diclofenac, periplasmatic (DCFtepp)
   Diclofenac [cytosol] -> Diclofenac [periplasm]

388. Diclofenac diffusion extracellular to periplasm (DCFtex)
   Diclofenac [extracellular space] <-> Diclofenac [periplasm]

389. deoxycholic acid diffusion extracellular to periplasm (DCHACtex)
   deoxycholic acid [extracellular space] <-> deoxycholic acid [periplasm]

390. Deoxycytidine diffusion extracellular to periplasm (DCYTtex)
   Deoxycytidine [extracellular space] <-> Deoxycytidine [periplasm]

391. deoxycytidine transport in via proton symport reversible, periplasmatic (DCYTt2rpp)
   Deoxycytidine [periplasm] + H+ [periplasm] <-> Deoxycytidine [cytosol] + H+ [cytosol]

392. Di-N-Desethylamiodarone Glucuronide Conjugate (DDEA_Glc)  diffusion extracellular to periplasm (DDEA_GLCtex)
   Di-N-Desethylamiodarone Glucuronide Conjugate (DDEA_Glc) [extracellular space] <-> Di-N-Desethylamiodarone Glucuronide Conjugate (DDEA_Glc) [periplasm]

393. Glucuronate transport in via proton symport Di-N-Desethylamiodarone Glucuronide Conjugate (DDEA_Glc), periplasmatic (DDEA_GLCt2pp)
   Di-N-Desethylamiodarone Glucuronide Conjugate (DDEA_Glc) [periplasm] + H+ [periplasm] -> Di-N-Desethylamiodarone Glucuronide Conjugate (DDEA_Glc) [cytosol] + H+ [cytosol]

394. beta-glucuronidase reaction product export Di-N-Desethylamiodarone (DDEA), periplasmatic (DDEAtepp)
   Di-N-Desethylamiodarone (DDEA) [cytosol] -> Di-N-Desethylamiodarone (DDEA) [periplasm]

395. Di-N-Desethylamiodarone (DDEA)  diffusion extracellular to periplasm (DDEAtex)
   Di-N-Desethylamiodarone (DDEA) [extracellular space] <-> Di-N-Desethylamiodarone (DDEA) [periplasm]

396. Desmethylastemozole Glucuronide diffusion extracellular to periplasm (DES_ASTZL_GLCtex)
   Desmethylastemozole Glucuronide [extracellular space] <-> Desmethylastemozole Glucuronide [periplasm]

397. Glucuronate transport in via proton symport Desmethylastemozole Glucuronide, periplasmatic (DES_ASTZL_GLCt2pp)
   Desmethylastemozole Glucuronide [periplasm] + H+ [periplasm] -> Desmethylastemozole Glucuronide [cytosol] + H+ [cytosol]

398. beta-glucuronidase reaction product export Desmethylastemizole, periplasmatic (DES_ASTZLtepp)
   Desmethylastemizole [cytosol] -> Desmethylastemizole [periplasm]

399. Desmethylastemizole diffusion extracellular to periplasm (DES_ASTZLtex)
   Desmethylastemizole [extracellular space] <-> Desmethylastemizole [periplasm]

400. Gemcitabine diffusion extracellular to periplasm (DFDCYTDtex)
   Gemcitabine [extracellular space] <-> Gemcitabine [periplasm]

401. Cytidine Deaminase (Gemcitabine), periplasmatic (DFDCYTDDepp)
   Gemcitabine + H2O + H+ -> 2,2-Difluorodeoxyuridine + Ammonium  (periplasm)

402. 2,2-Difluorodeoxyuridine diffusion extracellular to periplasm (DFDURItex)
   2,2-Difluorodeoxyuridine [extracellular space] <-> 2,2-Difluorodeoxyuridine [periplasm]

403. glycochenodeoxycholate diffusion extracellular to periplasm (DGCHOLtex)
   glycochenodeoxycholate [extracellular space] <-> glycochenodeoxycholate [periplasm]

404. Deoxyguanosine diffusion extracellular to periplasm (DGSNtex)
   Deoxyguanosine [extracellular space] <-> Deoxyguanosine [periplasm]

405. deoxyguanosine transport in via proton symport, periplasmatic (DGSNt2pp)
   Deoxyguanosine [periplasm] + H+ [periplasm] -> Deoxyguanosine [cytosol] + H+ [cytosol]

406. 5,6-Dihydro-5-fluorouracil diffusion extracellular to periplasm (DH5FURAtex)
   5,6-Dihydro-5-fluorouracil [extracellular space] <-> 5,6-Dihydro-5-fluorouracil [periplasm]

407. 5,6-Dihydro 5-Fluoro Uracil Transport via Faciliated Diffusion, periplasmatic (DH5FURAtpp)
   5,6-Dihydro-5-fluorouracil [periplasm] <-> 5,6-Dihydro-5-fluorouracil [cytosol]

408. 2,3-dihydroxicinnamic acid diffusion extracellular to periplasm (DHCINNMtex)
   2,3-dihydroxicinnamic acid [extracellular space] <-> 2,3-dihydroxicinnamic acid [periplasm]

409. 2,3-dihydroxicinnamic acid transport in via proton symport reversible, periplasmatic (DHCINNMt2rpp)
   2,3-dihydroxicinnamic acid [periplasm] + H+ [periplasm] <-> 2,3-dihydroxicinnamic acid [cytosol] + H+ [cytosol]

410. 3-(2,3-Dihydroxyphenyl)propanoate diffusion extracellular to periplasm (DHPPPNtex)
   3-(2,3-Dihydroxyphenyl)propanoate [extracellular space] <-> 3-(2,3-Dihydroxyphenyl)propanoate [periplasm]

411. 3-(2,3-Dihydroxyphenyl)propanoate transport in via proton symport reversible, periplasmatic (DHPPPNt2rpp)
   3-(2,3-Dihydroxyphenyl)propanoate [periplasm] + H+ [periplasm] <-> 3-(2,3-Dihydroxyphenyl)propanoate [cytosol] + H+ [cytosol]

412. Digoxin 16-Glucuronide diffusion extracellular to periplasm (DIGOXIN_GLCtex)
   Digoxin 16-Glucuronide [extracellular space] <-> Digoxin 16-Glucuronide [periplasm]

413. Glucuronate transport in via proton symport Digoxin 16-Glucuronide, periplasmatic (DIGOXIN_GLCt2pp)
   Digoxin 16-Glucuronide [periplasm] + H+ [periplasm] -> Digoxin 16-Glucuronide [cytosol] + H+ [cytosol]

414. beta-glucuronidase reaction product export Digoxin, periplasmatic (DIGOXINtepp)
   Digoxin [cytosol] -> Digoxin [periplasm]

415. Digoxin diffusion extracellular to periplasm (DIGOXINtex)
   Digoxin [extracellular space] <-> Digoxin [periplasm]

416. Deoxyinosine diffusion extracellular to periplasm (DINtex)
   Deoxyinosine [extracellular space] <-> Deoxyinosine [periplasm]

417. deoxyinosine transport in via proton symport, periplasmatic (DINSt2pp)
   Deoxyinosine [periplasm] + H+ [periplasm] -> Deoxyinosine [cytosol] + H+ [cytosol]

418. Deleobuvir Glucuronide diffusion extracellular to periplasm (DLB_GLCtex)
   Deleobuvir Glucuronide [extracellular space] <-> Deleobuvir Glucuronide [periplasm]

419. Glucuronate transport in via proton symport Deleobuvir Glucuronide, periplasmatic (DLB_GLCt2pp)
   Deleobuvir Glucuronide [periplasm] + H+ [periplasm] -> Deleobuvir Glucuronide [cytosol] + H+ [cytosol]

420. beta-glucuronidase reaction product export Deleobuvir, periplasmatic (DLBtepp)
   Deleobuvir [cytosol] -> Deleobuvir [periplasm]

421. Deleobuvir diffusion extracellular to periplasm (DLBtex)
   Deleobuvir [extracellular space] <-> Deleobuvir [periplasm]

422. Dimethylamine diffusion extracellular to periplasm (DMAtex)
   Dimethylamine [extracellular space] <-> Dimethylamine [periplasm]

423. Dimethylamine transport via proton symport, reversible, periplasmatic (DMAt2rpp)
   Dimethylamine [periplasm] + H+ [periplasm] <-> Dimethylamine [cytosol] + H+ [cytosol]

424. Dimethyl sulfoxide diffusion extracellular to periplasm (DMSOtex)
   Dimethyl sulfoxide [extracellular space] <-> Dimethyl sulfoxide [periplasm]

425. Dimethyl sulfide diffusion extracellular to periplasm (DMStex)
   Dimethyl sulfide [extracellular space] <-> Dimethyl sulfide [periplasm]

426. beta-glucuronidase reaction product export 5-O-Desmethyl Donepezil, periplasmatic (DNPZ_5DEStepp)
   5-O-Desmethyl Donepezil [cytosol] -> 5-O-Desmethyl Donepezil [periplasm]

427. 5-O-Desmethyl Donepezil diffusion extracellular to periplasm (DNPZ_5DEStex)
   5-O-Desmethyl Donepezil [extracellular space] <-> 5-O-Desmethyl Donepezil [periplasm]

428. beta-glucuronidase reaction product export 6-O-Desmethyldonepezil, periplasmatic (DNPZ_6DEStepp)
   6-O-Desmethyldonepezil [cytosol] -> 6-O-Desmethyldonepezil [periplasm]

429. 6-O-Desmethyldonepezil diffusion extracellular to periplasm (DNPZ_6DEStex)
   6-O-Desmethyldonepezil [extracellular space] <-> 6-O-Desmethyldonepezil [periplasm]

430. Donepezil Metabolite M11 diffusion extracellular to periplasm (DNPZ_M11tex)
   Donepezil Metabolite M11 [extracellular space] <-> Donepezil Metabolite M11 [periplasm]

431. Glucuronate transport in via proton symport Donepezil Metabolite M11, periplasmatic (DNPZ_M11t2pp)
   Donepezil Metabolite M11 [periplasm] + H+ [periplasm] -> Donepezil Metabolite M11 [cytosol] + H+ [cytosol]

432. Donepezil Metabolite M12 diffusion extracellular to periplasm (DNPZ_M12tex)
   Donepezil Metabolite M12 [extracellular space] <-> Donepezil Metabolite M12 [periplasm]

433. Glucuronate transport in via proton symport Donepezil Metabolite M12, periplasmatic (DNPZ_M12t2pp)
   Donepezil Metabolite M12 [periplasm] + H+ [periplasm] -> Donepezil Metabolite M12 [cytosol] + H+ [cytosol]

434. Donepezil Metabolite M13 diffusion extracellular to periplasm (DNPZ_M13tex)
   Donepezil Metabolite M13 [extracellular space] <-> Donepezil Metabolite M13 [periplasm]

435. Glucuronate transport in via proton symport Donepezil Metabolite M13, periplasmatic (DNPZ_M13t2pp)
   Donepezil Metabolite M13 [periplasm] + H+ [periplasm] -> Donepezil Metabolite M13 [cytosol] + H+ [cytosol]

436. Donepezil Metabolite M14 diffusion extracellular to periplasm (DNPZ_M14tex)
   Donepezil Metabolite M14 [extracellular space] <-> Donepezil Metabolite M14 [periplasm]

437. Glucuronate transport in via proton symport Donepezil Metabolite M14, periplasmatic (DNPZ_M14t2pp)
   Donepezil Metabolite M14 [periplasm] + H+ [periplasm] -> Donepezil Metabolite M14 [cytosol] + H+ [cytosol]

438. beta-glucuronidase reaction product export Donepezil Metabolite M9, periplasmatic (DNPZ_M9tepp)
   Donepezil Metabolite M9 [cytosol] -> Donepezil Metabolite M9 [periplasm]

439. Donepezil Metabolite M9 diffusion extracellular to periplasm (DNPZ_M9tex)
   Donepezil Metabolite M9 [extracellular space] <-> Donepezil Metabolite M9 [periplasm]

440. Etravarine Dihydroxylated Glucuronide diffusion extracellular to periplasm (DOH_ETR_GLCtex)
   Etravarine Dihydroxylated Glucuronide [extracellular space] <-> Etravarine Dihydroxylated Glucuronide [periplasm]

441. Glucuronate transport in via proton symport Etravarine Dihydroxylated Glucuronide, periplasmatic (DOH_ETR_GLCt2pp)
   Etravarine Dihydroxylated Glucuronide [periplasm] + H+ [periplasm] -> Etravarine Dihydroxylated Glucuronide [cytosol] + H+ [cytosol]

442. beta-glucuronidase reaction product export Etravarine Dihydroxylated (M4  M5  M6), periplasmatic (DOH_ETRtepp)
   Etravarine Dihydroxylated (M4, M5, M6) [cytosol] -> Etravarine Dihydroxylated (M4, M5, M6) [periplasm]

443. Etravarine Dihydroxylated (M4, M5, M6) diffusion extracellular to periplasm (DOH_ETRtex)
   Etravarine Dihydroxylated (M4, M5, M6) [extracellular space] <-> Etravarine Dihydroxylated (M4, M5, M6) [periplasm]

444. Dihydroxyvoriconazole Glucuronide diffusion extracellular to periplasm (DOH_VCZ_GLCtex)
   Dihydroxyvoriconazole Glucuronide [extracellular space] <-> Dihydroxyvoriconazole Glucuronide [periplasm]

445. Glucuronate transport in via proton symport Dihydroxyvoriconazole Glucuronide, periplasmatic (DOH_VCZ_GLCt2pp)
   Dihydroxyvoriconazole Glucuronide [periplasm] + H+ [periplasm] -> Dihydroxyvoriconazole Glucuronide [cytosol] + H+ [cytosol]

446. beta-glucuronidase reaction product export Dihydroxyvoriconazole, periplasmatic (DOH_VCZtepp)
   Dihydroxyvoriconazole [cytosol] -> Dihydroxyvoriconazole [periplasm]

447. Dihydroxyvoriconazole diffusion extracellular to periplasm (DOH_VCZtex)
   Dihydroxyvoriconazole [extracellular space] <-> Dihydroxyvoriconazole [periplasm]

448. 2-deoxy-D-ribose diffusion extracellular to periplasm (DRIBtex)
   2-deoxy-D-ribose [extracellular space] <-> 2-deoxy-D-ribose [periplasm]

449. Deoxyribose transport via ABC system, periplasmatic (DRIBabcpp)
   ATP [cytosol] + 2-deoxy-D-ribose [periplasm] + H2O [cytosol] -> ADP [cytosol] + 2-deoxy-D-ribose [cytosol] + H+ [cytosol] + phosphate [cytosol]

450. Deoxyuridine diffusion extracellular to periplasm (DURItex)
   Deoxyuridine [extracellular space] <-> Deoxyuridine [periplasm]

451. deoxyuridine transport in via proton symport, periplasmatic (DURIt2pp)
   Deoxyuridine [periplasm] + H+ [periplasm] -> Deoxyuridine [cytosol] + H+ [cytosol]

452. Dextrorphan O-Glucuronide diffusion extracellular to periplasm (DXO_GLCtex)
   Dextrorphan O-Glucuronide [extracellular space] <-> Dextrorphan O-Glucuronide [periplasm]

453. Glucuronate transport in via proton symport Dextrorphan O-Glucuronide, periplasmatic (DXO_GLCt2pp)
   Dextrorphan O-Glucuronide [periplasm] + H+ [periplasm] -> Dextrorphan O-Glucuronide [cytosol] + H+ [cytosol]

454. beta-glucuronidase reaction product export Dextrorphan, periplasmatic (DXOtepp)
   Dextrorphan [cytosol] -> Dextrorphan [periplasm]

455. Dextrorphan diffusion extracellular to periplasm (DXOtex)
   Dextrorphan [extracellular space] <-> Dextrorphan [periplasm]

456. Efavirenz Glucuronide diffusion extracellular to periplasm (EFV_GLCtex)
   Efavirenz Glucuronide [extracellular space] <-> Efavirenz Glucuronide [periplasm]

457. Glucuronate transport in via proton symport Efavirenz Glucuronide, periplasmatic (EFV_GLCt2pp)
   Efavirenz Glucuronide [periplasm] + H+ [periplasm] -> Efavirenz Glucuronide [cytosol] + H+ [cytosol]

458. beta-glucuronidase reaction product export Efavirenz, periplasmatic (EFVtepp)
   Efavirenz [cytosol] -> Efavirenz [periplasm]

459. Efavirenz diffusion extracellular to periplasm (EFVtex)
   Efavirenz [extracellular space] <-> Efavirenz [periplasm]

460. Eltrombopag Glucuronide (M2) diffusion extracellular to periplasm (ELTR_GLCtex)
   Eltrombopag Glucuronide (M2) [extracellular space] <-> Eltrombopag Glucuronide (M2) [periplasm]

461. Glucuronate transport in via proton symport Eltrombopag Glucuronide (M2), periplasmatic (ELTR_GLCt2pp)
   Eltrombopag Glucuronide (M2) [periplasm] + H+ [periplasm] -> Eltrombopag Glucuronide (M2) [cytosol] + H+ [cytosol]

462. Eltrombopag M3 (Glucuronide Conjugate) diffusion extracellular to periplasm (ELTR_M3tex)
   Eltrombopag M3 (Glucuronide Conjugate) [extracellular space] <-> Eltrombopag M3 (Glucuronide Conjugate) [periplasm]

463. Glucuronate transport in via proton symport Eltrombopag M3 (Glucuronide Conjugate), periplasmatic (ELTR_M3t2pp)
   Eltrombopag M3 (Glucuronide Conjugate) [periplasm] + H+ [periplasm] -> Eltrombopag M3 (Glucuronide Conjugate) [cytosol] + H+ [cytosol]

464. Eltrombopag M4 (Glucuronide Conjugate) diffusion extracellular to periplasm (ELTR_M4tex)
   Eltrombopag M4 (Glucuronide Conjugate) [extracellular space] <-> Eltrombopag M4 (Glucuronide Conjugate) [periplasm]

465. Glucuronate transport in via proton symport Eltrombopag M4 (Glucuronide Conjugate), periplasmatic (ELTR_M4t2pp)
   Eltrombopag M4 (Glucuronide Conjugate) [periplasm] + H+ [periplasm] -> Eltrombopag M4 (Glucuronide Conjugate) [cytosol] + H+ [cytosol]

466. beta-glucuronidase reaction product export Eltrombopag, periplasmatic (ELTRtepp)
   Eltrombopag [cytosol] -> Eltrombopag [periplasm]

467. Eltrombopag diffusion extracellular to periplasm (ELTRtex)
   Eltrombopag [extracellular space] <-> Eltrombopag [periplasm]

468. 17beta-estradiol 3-glucosiduronic acid diffusion extracellular to periplasm (ESTRADIOLGLCtex)
   17beta-estradiol 3-glucosiduronic acid [extracellular space] <-> 17beta-estradiol 3-glucosiduronic acid [periplasm]

469. Glucuronate transport in via proton symport estradiol-17-glucuronide, periplasmatic (ESTRADIOLGLCt2ipp)
   17beta-estradiol 3-glucosiduronic acid [periplasm] + H+ [periplasm] -> 17beta-estradiol 3-glucosiduronic acid [cytosol] + H+ [cytosol]

470. beta-glucuronidase reaction product export estradiol, periplasmatic (ESTRADIOLtepp)
   Estradiol c [cytosol] -> Estradiol c [periplasm]

471. estradiol diffusion extracellular to periplasm (ESTRADIOLtex)
   Estradiol c [extracellular space] <-> Estradiol c [periplasm]

472. 16-Glucuronide-estriol diffusion extracellular to periplasm (ESTRIOLGLCtex)
   16-Glucuronide-estriol [extracellular space] <-> 16-Glucuronide-estriol [periplasm]

473. Glucuronate transport in via proton symport estriol-16-glucuronide, periplasmatic (ESTRIOLGLCt2pp)
   16-Glucuronide-estriol [periplasm] + H+ [periplasm] -> 16-Glucuronide-estriol [cytosol] + H+ [cytosol]

474. beta-glucuronidase reaction product export estriol, periplasmatic (ESTRIOLtepp)
   Estriol c [cytosol] -> Estriol c [periplasm]

475. estriol diffusion extracellular to periplasm (ESTRIOLtex)
   Estriol c [extracellular space] <-> Estriol c [periplasm]

476. estrone 3-glucosiduronic acid diffusion extracellular to periplasm (ESTRONEGLCtex)
   estrone 3-glucosiduronic acid [extracellular space] <-> estrone 3-glucosiduronic acid [periplasm]

477. Glucuronate transport in via proton symport Estrone-3-glucuronide, periplasmatic (ESTRONEGLCt2pp)
   estrone 3-glucosiduronic acid [periplasm] + H+ [periplasm] -> estrone 3-glucosiduronic acid [cytosol] + H+ [cytosol]

478. estrone diffusion extracellular to periplasm (ESTRONEtex)
   Estrone cytosol [extracellular space] <-> Estrone cytosol [periplasm]

479. beta-glucuronidase reaction product export estrone, periplasmatic (ESTRONEtpp)
   Estrone cytosol [cytosol] -> Estrone cytosol [periplasm]

480. etha[c] diffusion extracellular to periplasm (ETHAtex)
   Ethanolamine [extracellular space] <-> Ethanolamine [periplasm]

481. Ethanolamine transport in via proton symport, periplasmatic (ETHAt2pp)
   Ethanolamine [periplasm] + H+ [periplasm] -> Ethanolamine [cytosol] + H+ [cytosol]

482. ethanesulfonate diffusion extracellular to periplasm (ETHSO3tex)
   ethanesulfonate [extracellular space] <-> ethanesulfonate [periplasm]

483. ethanesulfonate transport via ABC system, periplasmatic (ETHSO3abcpp)
   ATP [cytosol] + ethanesulfonate [periplasm] + H2O [cytosol] -> ADP [cytosol] + ethanesulfonate [cytosol] + H+ [cytosol] + phosphate [cytosol]

484. ethanol diffusion extracellular to periplasm (ETOHtex)
   Ethanol [extracellular space] <-> Ethanol [periplasm]

485. ethanol reversible transport via proton symport, periplasmatic (ETOHt2rpp)
   Ethanol [periplasm] + H+ [periplasm] <-> Ethanol [cytosol] + H+ [cytosol]

486. Ezetimibe Glucuronide diffusion extracellular to periplasm (EZTMB_GLCtex)
   Ezetimibe Glucuronide [extracellular space] <-> Ezetimibe Glucuronide [periplasm]

487. Glucuronate transport in via proton symport Ezetimibe Glucuronide, periplasmatic (EZTMB_GLCt2pp)
   Ezetimibe Glucuronide [periplasm] + H+ [periplasm] -> Ezetimibe Glucuronide [cytosol] + H+ [cytosol]

488. beta-glucuronidase reaction product export Ezetimibe, periplasmatic (EZTMBtepp)
   Ezetimibe [cytosol] -> Ezetimibe [periplasm]

489. Ezetimibe diffusion extracellular to periplasm (EZTMBtex)
   Ezetimibe [extracellular space] <-> Ezetimibe [periplasm]

490. formaldehyde diffusion extracellular to periplasm (FALDtex)
   formaldehyde [extracellular space] <-> formaldehyde [periplasm]

491. Free Diffusion, periplasmatic (r1421pp)
   formaldehyde [periplasm] <-> formaldehyde [cytosol]

492. 5-Fluorocytosine diffusion extracellular to periplasm (FCSNtex)
   5-Fluorocytosine [extracellular space] <-> 5-Fluorocytosine [periplasm]

493. 5-fluorocytosine transport via Faciliated Diffusion, periplasmatic (FCSNtpp)
   5-Fluorocytosine [periplasm] <-> 5-Fluorocytosine [cytosol]

494. Fe2+ diffusion extracellular to periplasm (FE2tex)
   Fe2+ [extracellular space] <-> Fe2+ [periplasm]

495. iron (II) transport via ABC system, periplasmatic (FE2abcpp)
   ATP [cytosol] + Fe2+ [periplasm] + H2O [cytosol] -> ADP [cytosol] + Fe2+ [cytosol] + H+ [cytosol] + phosphate [cytosol]

496. Fe3+ diffusion extracellular to periplasm (FE3tex)
   Fe3+ [extracellular space] <-> Fe3+ [periplasm]

497. iron (III) transport via ABC system, periplasmatic (FE3abcpp), EC 3.6.3.30
   ATP [cytosol] + Fe3+ [periplasm] + H2O [cytosol] -> ADP [cytosol] + Fe3+ [cytosol] + H+ [cytosol] + phosphate [cytosol]

498. iron III transport, periplasmatic (FE3t4pp)
   Fe3+ [periplasm] -> Fe3+ [cytosol]

499. Ferrichrome diffusion extracellular to periplasm (FECRMtex)
   Ferrichrome [extracellular space] <-> Ferrichrome [periplasm]

500. Ferrichrome transport via ABC module, periplasmatic (FECRMabcpp), EC 3.6.3.34
   ATP [cytosol] + Ferrichrome [periplasm] + H2O [cytosol] -> ADP [cytosol] + Ferrichrome [cytosol] + H+ [cytosol] + phosphate [cytosol]

501. Folate secretion, periplasmatic (FOLtepp)
   Folate [cytosol] -> Folate [periplasm]

502. Folate diffusion extracellular to periplasm (FOLtex)
   Folate [extracellular space] <-> Folate [periplasm]

503. Formate diffusion extracellular to periplasm (FORtex)
   Formate [extracellular space] <-> Formate [periplasm]

504. formate transport via diffusion, periplasmatic (FORtpp)
   Formate [periplasm] <-> Formate [cytosol]

505. D-Fructuronate diffusion extracellular to periplasm (FRUURtex)
   D-Fructuronate [extracellular space] <-> D-Fructuronate [periplasm]

506. D-fructuronate transport via proton symport, reversible, periplasmatic (FRUURt2rpp)
   D-Fructuronate [periplasm] + H+ [periplasm] <-> D-Fructuronate [cytosol] + H+ [cytosol]

507. D-Fructose diffusion extracellular to periplasm (FRUtex)
   D-Fructose [extracellular space] <-> D-Fructose [periplasm]

508. D-fructose transport via PEP:Pyr PTS, periplasmatic (FRUptspp)
   D-Fructose [periplasm] + Phosphoenolpyruvate [cytosol] -> D-Fructose 1-phosphate [cytosol] + Pyruvate [cytosol]

509. L-Fucose 1-phosphate diffusion extracellular to periplasm (FUC1P_Ltex)
   L-Fucose 1-phosphate [extracellular space] <-> L-Fucose 1-phosphate [periplasm]

510. Fucose 1-phosphate transport via phosphate antiport, periplasmatic (F1PPtpp)
   L-Fucose 1-phosphate [periplasm] + 2 phosphate [cytosol] <-> L-Fucose 1-phosphate [cytosol] + 2 phosphate [periplasm]

511. Fumarate diffusion extracellular to periplasm (FUMtex)
   Fumarate [extracellular space] <-> Fumarate [periplasm]

512. Fumarate transport via proton symport (2 H), periplasmatic (FUMt2_2pp)
   Fumarate [periplasm] + 2 H+ [periplasm] -> Fumarate [cytosol] + 2 H+ [cytosol]

513. Fumarate transport via diffusion, periplasmatic (FUMtpp)
   Fumarate [cytosol] <-> Fumarate [periplasm]

514. fumarate irreversible transport via symport, periplasmatic (FUMt2pp)
   Fumarate [periplasm] + H+ [periplasm] -> Fumarate [cytosol] + H+ [cytosol]

515. fluvstatin-glucuronide diffusion extracellular to periplasm (FVSGLUCtex)
   fluvstatin-glucuronide [extracellular space] <-> fluvstatin-glucuronide [periplasm]

516. Glucuronate transport in via proton symport fluvstatin-glucuronide, periplasmatic (FVSGLUCt2pp)
   fluvstatin-glucuronide [periplasm] + H+ [periplasm] -> fluvstatin-glucuronide [cytosol] + H+ [cytosol]

517. des-isopropyl-dihydro-fluvastatin-tetranor-glucuronide diffusion extracellular to periplasm (FVSTETGLUtex)
   des-isopropyl-dihydro-fluvastatin-tetranor-glucuronide [extracellular space] <-> des-isopropyl-dihydro-fluvastatin-tetranor-glucuronide [periplasm]

518. Glucuronate transport in via proton symport des-isopropyl-dihydro-fluvastatin-tetranor-glucuronide, periplasmatic (FVSTETGLUt2pp)
   des-isopropyl-dihydro-fluvastatin-tetranor-glucuronide [periplasm] + H+ [periplasm] -> des-isopropyl-dihydro-fluvastatin-tetranor-glucuronide [cytosol] + H+ [cytosol]

519. beta-glucuronidase reaction product export des-isopropyl-dihydro-fluvastatin-tetranor, periplasmatic (FVSTETtepp)
   des-isopropyl-dihydro-fluvastatin-tetranor [cytosol] -> des-isopropyl-dihydro-fluvastatin-tetranor [periplasm]

520. des-isopropyl-dihydro-fluvastatin-tetranor diffusion extracellular to periplasm (FVSTETtex)
   des-isopropyl-dihydro-fluvastatin-tetranor [extracellular space] <-> des-isopropyl-dihydro-fluvastatin-tetranor [periplasm]

521. beta-glucuronidase reaction product export fluvastatin, periplasmatic (FVStepp)
   fluvastatin [cytosol] -> fluvastatin [periplasm]

522. fluvastatin diffusion extracellular to periplasm (FVStex)
   fluvastatin [extracellular space] <-> fluvastatin [periplasm]

523. D-Glucose 6-phosphate diffusion extracellular to periplasm (G6Ptex)
   D-Glucose 6-phosphate [extracellular space] <-> D-Glucose 6-phosphate [periplasm]

524. Glucose-6-phosphate transport via phosphate antiport, periplasmatic (G6Pt6_2pp)
   D-Glucose 6-phosphate [periplasm] + 2 phosphate [cytosol] -> D-Glucose 6-phosphate [cytosol] + 2 phosphate [periplasm]

525. D-Galactonate diffusion extracellular to periplasm (GALCTN_Dtex)
   D-Galactonate [extracellular space] <-> D-Galactonate [periplasm]

526. D-galactonate transport via proton symport, reversible, periplasmatic (GALCTNt2rpp)
   D-Galactonate [periplasm] + H+ [periplasm] <-> D-Galactonate [cytosol] + H+ [cytosol]

527. D-Galactarate diffusion extracellular to periplasm (GALCT_Dtex)
   D-Galactarate [extracellular space] <-> D-Galactarate [periplasm]

528. galactarate transport in via proton symport, periplasmatic (GALACtpp)
   D-Galactarate [periplasm] + H+ [periplasm] <-> D-Galactarate [cytosol] + H+ [cytosol]

529. galactitol diffusion extracellular to periplasm (GALTtex)
   galactitol [extracellular space] <-> galactitol [periplasm]

530. Galactitol transport via PEP:Pyr PTS, periplasmatic (GALTptspp)
   galactitol [periplasm] + Phosphoenolpyruvate [cytosol] -> Galactitol 1-phosphate [cytosol] + Pyruvate [cytosol]

531. galacturonate transport in via proton symport, periplasmatic (GALURt2rpp)
   D-Galacturonate [cytosol] + H+ [cytosol] <-> D-Galacturonate [periplasm] + H+ [periplasm]

532. D-Galacturonate diffusion extracellular to periplasm (GALURtex)
   D-Galacturonate [extracellular space] <-> D-Galacturonate [periplasm]

533. D-Galactose diffusion extracellular to periplasm (GALtex)
   D-Galactose [extracellular space] <-> D-Galactose [periplasm]

534. D-galactose transport via ABC system, periplasmatic (GALabcpp), EC 3.6.3.17
   ATP [cytosol] + D-Galactose [periplasm] + H2O [cytosol] -> ADP [cytosol] + D-Galactose [cytosol] + H+ [cytosol] + phosphate [cytosol]

535. Galactose Transport (Uniport), periplasmatic (GALt1rpp)
   D-Galactose [periplasm] <-> D-Galactose [cytosol]

536. D-Galactose Transport via Proton Symport, periplasmatic (GALt2_2ipp)
   D-Galactose [periplasm] + 2 H+ [periplasm] -> D-Galactose [cytosol] + 2 H+ [cytosol]

537. D-Glucosamine diffusion extracellular to periplasm (GAMtex)
   D-Glucosamine [extracellular space] <-> D-Glucosamine [periplasm]

538. D-glucosamine transport via PEP:Pyr PTS, periplasmatic (GAMptspp)
   D-Glucosamine [periplasm] + Phosphoenolpyruvate [cytosol] -> D-Glucosamine 6-phosphate [cytosol] + Pyruvate [cytosol]

539. gamma-butyrobetaine transport, periplasmatic (GBBTNtpp)
   gamma-butyrobetaine [cytosol] -> gamma-butyrobetaine [periplasm]

540. Glycocholate diffusion extracellular to periplasm (GCHOLAtex)
   glycocholate [extracellular space] <-> glycocholate [periplasm]

541. glucuronide-conjugate of 3-methoxy-acetaminophen diffusion extracellular to periplasm (GLC3MEACPtex)
   glucuronide-conjugate of 3-methoxy-acetaminophen [extracellular space] <-> glucuronide-conjugate of 3-methoxy-acetaminophen [periplasm]

542. Glucuronate transport in via proton symport glucuronide-conjugate of 3-methoxy-acetaminophen, periplasmatic (GLC3MEACPt2pp)
   glucuronide-conjugate of 3-methoxy-acetaminophen [periplasm] + H+ [periplasm] -> glucuronide-conjugate of 3-methoxy-acetaminophen [cytosol] + H+ [cytosol]

543. D-gluconate diffusion extracellular to periplasm (GLCNtex)
   D-gluconate [extracellular space] <-> D-gluconate [periplasm]

544. D-gluconate transport via proton symport, reversible, periplasmatic (GLCNt2rpp)
   D-gluconate [periplasm] + H+ [periplasm] <-> D-gluconate [cytosol] + H+ [cytosol]

545. D-glucarate(2-) diffusion extracellular to periplasm (GLCRtex)
   D-glucarate(2-) [extracellular space] <-> D-glucarate(2-) [periplasm]

546. glucarate transport in via proton symport, periplasmatic (GLCRt2pp)
   D-glucarate(2-) [periplasm] + H+ [periplasm] <-> D-glucarate(2-) [cytosol] + H+ [cytosol]

547. D-glucuronate diffusion extracellular to periplasm (GLCURtex)
   D-glucuronate [extracellular space] <-> D-glucuronate [periplasm]

548. glucuronate transport in via proton symport, periplasmatic (GLCURt2rpp)
   D-glucuronate [periplasm] + H+ [periplasm] <-> D-glucuronate [cytosol] + H+ [cytosol]

549. D-glucose diffusion extracellular to periplasm (GLC_Dtex)
   D-glucose [extracellular space] <-> D-glucose [periplasm]

550. D-glucose transport via ABC system, periplasmatic (GLCabcpp), EC 3.6.3.17
   ATP [cytosol] + D-glucose [periplasm] + H2O [cytosol] -> ADP [cytosol] + D-glucose [cytosol] + H+ [cytosol] + phosphate [cytosol]

551. D-glucose transport via PEP:Pyr PTS, periplasmatic (GLCptspp)
   D-glucose [periplasm] + Phosphoenolpyruvate [cytosol] -> D-Glucose 6-phosphate [cytosol] + Pyruvate [cytosol]

552. D-glucose transport in via proton symport, periplasmatic (GLCt2pp)
   D-glucose [periplasm] + H+ [periplasm] -> D-glucose [cytosol] + H+ [cytosol]

553. L-glutamine diffusion extracellular to periplasm (GLN_Ltex)
   L-glutamine [extracellular space] <-> L-glutamine [periplasm]

554. L-glutamine transport via ABC system, periplasmatic (GLNabcpp), EC 3.6.3.21
   ATP [cytosol] + L-glutamine [periplasm] + H2O [cytosol] -> ADP [cytosol] + L-glutamine [cytosol] + H+ [cytosol] + phosphate [cytosol]

555. L-glutamine reversible transport via proton symport, periplasmatic (GLNt2rpp)
   L-glutamine [periplasm] + H+ [periplasm] <-> L-glutamine [cytosol] + H+ [cytosol]

556. Galantamine Glucuronide diffusion extracellular to periplasm (GLTMN_GLCtex)
   Galantamine Glucuronide [extracellular space] <-> Galantamine Glucuronide [periplasm]

557. Glucuronate transport in via proton symport Galantamine Glucuronide, periplasmatic (GLTMN_GLCt2pp)
   Galantamine Glucuronide [periplasm] + H+ [periplasm] -> Galantamine Glucuronide [cytosol] + H+ [cytosol]

558. beta-glucuronidase reaction product export Galantamine, periplasmatic (GLTMNtepp)
   Galantamine [cytosol] -> Galantamine [periplasm]

559. Galantamine diffusion extracellular to periplasm (GLTMNtex)
   Galantamine [extracellular space] <-> Galantamine [periplasm]

560. L-glutamate diffusion extracellular to periplasm (GLU_Ltex)
   L-glutamate [extracellular space] <-> L-glutamate [periplasm]

561. L-glutamate transport via ABC system, periplasmatic (GLUabcpp), EC 3.6.3.21
   ATP [cytosol] + L-glutamate [periplasm] + H2O [cytosol] -> ADP [cytosol] + L-glutamate [cytosol] + H+ [cytosol] + phosphate [cytosol]

562. L-glutamate transport in via proton symport, periplasmatic (GLUt2pp)
   L-glutamate [periplasm] + H+ [periplasm] -> L-glutamate [cytosol] + H+ [cytosol]

563. Major Facilitator (Mfs) Tcdb:2.A.18.6.3, periplasmatic (r1144pp)
   L-glutamate [periplasm] + Sodium [periplasm] -> L-glutamate [cytosol] + Sodium [cytosol]

564. Glycyl-L-asparagine diffusion extracellular to periplasm (GLYASNtex)
   Glycyl-L-asparagine [extracellular space] <-> Glycyl-L-asparagine [periplasm]

565. Glycyl-L-asparagine transport via ABC system, periplasmatic (GLYASNabcpp)
   ATP [cytosol] + Glycyl-L-asparagine [periplasm] + H2O [cytosol] -> ADP [cytosol] + Glycyl-L-asparagine [cytosol] + H+ [cytosol] + phosphate [cytosol]

566. Glycyl-L-aspartate diffusion extracellular to periplasm (GLYASPtex)
   Glycyl-L-aspartate [extracellular space] <-> Glycyl-L-aspartate [periplasm]

567. Glycyl-L-aspartate transport via ABC system, periplasmatic (GLYASPabcpp)
   ATP [cytosol] + Glycyl-L-aspartate [periplasm] + H2O [cytosol] -> ADP [cytosol] + Glycyl-L-aspartate [cytosol] + H+ [cytosol] + phosphate [cytosol]

568. glycine betaine diffusion extracellular to periplasm (GLYBtex)
   glycine betaine [extracellular space] <-> glycine betaine [periplasm]